One subsystem of MAGs_co_1157 (ParkinsonLab/ChickenGIT_modeling), a genome-scale metabolic model of an organism or community that the file does not name: 6 reactions and 1 gene.

1. fumarate reductase, EC 1.3.5.1
   Fumarate + Menaquinol 8 -> Succinate + Menaquinone 8  (cytosol)
   Genes: MAGs_co_1157_fna2_53408_54991

2. fumarate reductase complex (i.e. FRD, involved in anaerobic respiration, repressed in aerobic respiration), EC 1.3.5.1
   Succinate + Ubiquinone-8 -> Fumarate + Ubiquinol-8  (cytosol)
   Genes: MAGs_co_1157_fna2_53408_54991

3. fumarate reductase, EC 1.3.5.1
   Fumarate + 2-Demethylmenaquinol 8 -> Succinate + 2-Demethylmenaquinone 8  (cytosol)
   Genes: MAGs_co_1157_fna2_53408_54991

4. Succinic dehydrogenase, EC 1.3.5.1
   Succinate + Ubiquinone-6 -> Fumarate + Ubiquinol-6  (cytosol)
   Genes: MAGs_co_1157_fna2_53408_54991

5. succinate dehydrogenase (menaquinol 7:0 proton), EC 1.3.5.1
   Fumarate [cytosol] + mql7 [extracellular space] <-> Succinate [cytosol] + Menaquinone 7 [extracellular space]
   Genes: MAGs_co_1157_fna2_53408_54991

6. succinate dehydrogenase (methylmenaquinol 7: 0proton), EC 1.3.5.1
   Fumarate [cytosol] + methymenaquinol 7 [extracellular space] -> Succinate [cytosol] + methylmenaquinone 7 [extracellular space]
   Genes: MAGs_co_1157_fna2_53408_54991

Subsystem: succinate to cytochrome bd oxidase electron transfer